One subsystem of SRR9275157.asm1 (Gibbons-Lab/2021_microbiome_course_data), a genome-scale metabolic model of an organism or community that the file does not name: 3 reactions and 4 genes.
The model file names no subsystems; reactions are grouped by the subsystem or pathway that their identifiers have in BiGG, VMH, KEGG or MetaCyc, so a group may be only a fragment of its pathway.

1. Dihydrofolate reductase (NAD+), EC 1.5.1.3
   7,8-Dihydrofolate + H+ + NADH -> NAD+ + 5,6,7,8-Tetrahydrofolate  (cytosol)
   Genes: k141_64_50

2. Glycine cleavage complex, EC 2.1.2.10
   S Aminomethyldihydrolipoylprotein CH6NS2X + 5,6,7,8-Tetrahydrofolate -> Dihydrolipolprotein H2S2X + 5,10-Methylenetetrahydrofolate + Ammonium  (cytosol)
   Genes: k141_157_11 or (k141_139_36 and k141_157_11)

3. FGFT_1
   N1-(5-Phospho-D-ribosyl)glycinamide + H2O + 5,10-Methenyltetrahydrofolate -> N2-Formyl-N1-(5-phospho-D-ribosyl)glycinamide + 2 H+ + 5,6,7,8-Tetrahydrofolate  (cytosol)
   Genes: k141_76_15

Subsystem: One carbon pool by folate